One subsystem of Path2Models BMID000000141108, a genome-scale metabolic model of Aspergillus oryzae (strain ATCC 42149 / RIB 40): 15 reactions and 14 genes.
The model assigns no subsystems; reactions are grouped by the KEGG pathway of their KEGG reaction, so a group may be only a fragment of its pathway. Arrows are two-way because the pipeline did not curate directions.

1. ATP:L-aspartate 4-phosphotransferase, EC 2.7.2.4
   ATP + L-aspartate(1-) <-> 4-phosphonato-L-aspartic acid(2-) + ADP  (intracellular)
   Genes: AOR_1_1188184
   KEGG R00480

2. L-Aspartate-4-semialdehyde:NADP+ oxidoreductase (phosphorylating), EC 1.2.1.11
   H(+) + 4-phosphonato-L-aspartic acid(2-) + NADPH <-> L-aspartate 4-semialdehyde + NADP(+) + phosphate  (intracellular)
   Genes: AOR_1_550084
   KEGG R02291

3. L-Homoserine:NAD+ oxidoreductase, EC 1.1.1.3
   H(+) + NADH(2-) + L-aspartate 4-semialdehyde <-> L-homoserine zwitterion + NAD(+)  (intracellular)
   Genes: AOR_1_1276154 or AOR_1_230184
   KEGG R01773

4. L-homoserine:NADP+ oxidoreductase, EC 1.1.1.3
   H(+) + L-aspartate 4-semialdehyde + NADPH <-> L-homoserine zwitterion + NADP(+)  (intracellular)
   Genes: AOR_1_1276154 or AOR_1_230184
   KEGG R01775

5. N6-(L-1,3-Dicarboxypropyl)-L-lysine:NADP+ oxidoreductase, EC 1.5.1.10, 1.5.1.9
   H2O + L-saccharopine + NADP(+) <-> H(+) + allysine zwitterion + NADPH + L-glutamate  (intracellular)
   Genes: AOR_1_1934154
   KEGG R02315

6. L-2-Aminoadipate-6-semialdehyde:NAD(P)+ 6-oxidoreductase, EC 1.2.1.31
   H(+) + alpha-Aminoadipoyl-S-acyl enzyme + NADPH <-> allysine zwitterion + NADP(+) + Holo-Lys2  (intracellular)
   Genes: AOR_1_1954154
   KEGG R04390

7. L-2-Aminoadipate-6-semialdehyde:NAD(P)+ 6-oxidoreductase, EC 1.2.1.31
   L-Aminoadipate_adenylate + Holo-Lys2 <-> H(+) + AMP + alpha-Aminoadipoyl-S-acyl enzyme  (intracellular)
   Genes: AOR_1_1954154
   KEGG R04863

8. L-2-aminoadipate:2-oxoglutarate aminotransferase, EC 2.6.1.39
   2-oxoglutarate + L-2-aminoadipate <-> 2-oxoadipate(2-) + L-glutamate  (intracellular)
   Genes: AOR_1_454014
   KEGG R01939

9. (1R,2S)-1-hydroxybutane-1,2,4-tricarboxylate:NAD+ oxidoreductase (decarboxylating), EC 1.1.1.286, 1.1.1.87
   NAD(+) + (1R,2S)-homoisocitrate <-> NADH(2-) + CO(2) + 2-oxoadipate(2-)  (intracellular)
   Genes: AOR_1_2718174
   KEGG R01934

10. N6-(L-1,3-Dicarboxypropyl)-L-lysine:NAD+ oxidoreductase (L-lysine-forming), EC 1.5.1.7
   H2O + L-saccharopine + NAD(+) <-> H(+) + NADH(2-) + 2-oxoglutarate + L-lysinium(1+)  (intracellular)
   Genes: AOR_1_1290154
   KEGG R00715

11. acetyl-CoA:2-oxoglutarate C-acetyltransferase (thioester-hydrolysing, carboxymethyl forming), EC 2.3.3.14, 4.1.3.21
   H2O + 2-oxoglutarate + acetyl-CoA(4-) <-> H(+) + (2R)-homocitrate + CoA  (intracellular)
   Genes: AOR_1_2076154
   KEGG R00271

12. 2-Hydroxybutane-1,2,4-tricarboxylate hydro-lyase, EC 4.2.1.114, 4.2.1.36, 4.2.1.79
   H2O + but-1-ene-1,2,4-tricarboxylate <-> (2R)-homocitrate  (intracellular)
   Genes: AOR_1_716154 or AOR_1_844164
   KEGG R03444

13. L-aspartate-4-semialdehyde hydro-lyase [adding pyruvate and cyclizing; (2S,4S)-4-hydroxy-2,3,4,5-tetrahydrodipicolinate-forming], EC 4.3.3.-, 4.3.3.7
   pyruvate + L-aspartate 4-semialdehyde <-> H(+) + H2O + (4S)-4-hydroxy-2,3,4,5-tetrahydro-(2S)-dipicolinate  (intracellular)
   Genes: AOR_1_2540154
   KEGG R10147

14. L-2-aminoadipate-6-semialdehyde:NAD(P)+ 6-oxidoreductase, EC 1.2.1.31
   H(+) + L-2-aminoadipate + ATP <-> diphosphate(3-) + L-Aminoadipate_adenylate  (intracellular)
   Genes: AOR_1_1954154
   KEGG R03098

15. Homoisocitrate hydro-lyase, EC 4.2.1.114, 4.2.1.36
   H2O + but-1-ene-1,2,4-tricarboxylate <-> (1R,2S)-homoisocitrate  (intracellular)
   Genes: AOR_1_1596114
   KEGG R04371

Subsystem: Lysine biosynthesis